One subsystem of KEGG-2 (Salb-GEM), a genome-scale metabolic model of Streptomyces albus J1074: 19 reactions and 20 genes.

1. L-arogenate hydro-lyase (decarboxylating; L-phenylalanine-forming), EC 4.2.1.51, 4.2.1.91
   L-Arogenate => H2O + CO2 + L-Phenylalanine  (system)
   Genes: WP_008416682.1
   Note: Included by getKEGGModelFromOrganism (using HMMs)

2. L-Phenylalanine:2-oxoglutarate aminotransferase, EC 2.6.1.1, 2.6.1.5, 2.6.1.9, 2.6.1.57
   2-Oxoglutarate + L-Phenylalanine <=> L-Glutamate + Phenylpyruvate  (system)
   Genes: WP_003948665.1 or WP_003949442.1 or WP_015508032.1 or WP_015508069.1
   Note: Included by getKEGGModelFromOrganism (using HMMs)

3. L-tyrosine:2-oxoglutarate aminotransferase, EC 2.6.1.1, 2.6.1.5, 2.6.1.9, 2.6.1.57
   2-Oxoglutarate + L-Tyrosine <=> L-Glutamate + 3-(4-Hydroxyphenyl)pyruvate  (system)
   Genes: WP_003948665.1 or WP_003949442.1 or WP_015508032.1 or WP_015508069.1
   Note: Included by getKEGGModelFromOrganism (using HMMs)

4. Chorismate pyruvate-lyase (amino-accepting), EC 4.1.3.27
   L-Glutamine + Chorismate <=> Pyruvate + L-Glutamate + Anthranilate  (system)
   Genes: WP_003947541.1 or WP_003949344.1
   Note: Included by getKEGGModelFromOrganism (using HMMs)

5. chorismate pyruvate-lyase (amino-accepting; anthranilate-forming), EC 4.1.3.27
   Ammonia + Chorismate <=> H2O + Pyruvate + Anthranilate  (system)
   Genes: WP_003947541.1 or WP_003949344.1
   Note: Included by getKEGGModelFromOrganism (using HMMs)

6. N-(5-Phospho-D-ribosyl)anthranilate:pyrophosphate phosphoribosyl-transferase, EC 2.4.2.18
   Diphosphate + N-(5-Phospho-D-ribosyl)anthranilate <=> Anthranilate + 5-Phospho-alpha-D-ribose 1-diphosphate  (system)
   Genes: WP_003947644.1
   Note: Included by getKEGGModelFromOrganism (using HMMs)

7. Prephenate:NAD+ oxidoreductase(decarboxylating), EC 1.3.1.12
   NAD+ + Prephenate <=> NADH + CO2 + H+ + 3-(4-Hydroxyphenyl)pyruvate  (system)
   Genes: WP_003947325.1
   Note: Included by getKEGGModelFromOrganism (using HMMs)

8. prephenate hydro-lyase (decarboxylating; phenylpyruvate-forming), EC 4.2.1.51, 4.2.1.91
   Prephenate <=> H2O + CO2 + Phenylpyruvate  (system)
   Genes: WP_008416682.1
   Note: Included by getKEGGModelFromOrganism (using HMMs)

9. ATP:shikimate 3-phosphotransferase, EC 2.7.1.71
   ATP + Shikimate <=> ADP + Shikimate 3-phosphate  (system)
   Genes: WP_003947038.1 or WP_003947037.1
   Note: Included by getKEGGModelFromOrganism (using HMMs)

10. Phosphoenolpyruvate:3-phosphoshikimate 5-O-(1-carboxyvinyl)-transferase, EC 2.5.1.19
   Phosphoenolpyruvate + Shikimate 3-phosphate <=> Orthophosphate + 5-O-(1-Carboxyvinyl)-3-phosphoshikimate  (system)
   Genes: WP_003950754.1
   Note: Included by getKEGGModelFromOrganism (using HMMs)

11. 5-O-(1-Carboxyvinyl)-3-phosphoshikimate phosphate-lyase (chorismate-forming), EC 4.2.3.5
   5-O-(1-Carboxyvinyl)-3-phosphoshikimate <=> Orthophosphate + Chorismate  (system)
   Genes: WP_003947039.1
   Note: Included by getKEGGModelFromOrganism (using HMMs)

12. Chorismate pyruvatemutase, EC 5.4.99.5
   Chorismate <=> Prephenate  (system)
   Genes: WP_010637173.1
   Note: Included by getKEGGModelFromOrganism (using HMMs)

13. Shikimate:NADP+ 3-oxidoreductase, EC 1.1.1.25, 1.1.1.282
   NADP+ + Shikimate <=> NADPH + H+ + 3-Dehydroshikimate  (system)
   Genes: WP_015508167.1
   Note: Included by getKEGGModelFromOrganism (using HMMs)

14. 3-Dehydroquinate hydro-lyase, EC 4.2.1.10
   3-Dehydroquinate <=> H2O + 3-Dehydroshikimate  (system)
   Genes: WP_003947471.1
   Note: Included by getKEGGModelFromOrganism (using HMMs)

15. 2-Dehydro-3-deoxy-D-arabino-heptonate 7-phosphate phosphate-lyase (cyclyzing), EC 4.2.3.4
   2-Dehydro-3-deoxy-D-arabino-heptonate 7-phosphate <=> Orthophosphate + 3-Dehydroquinate  (system)
   Genes: WP_003947038.1 or WP_003947037.1
   Note: Included by getKEGGModelFromOrganism (using HMMs)

16. 1-(2-Carboxyphenylamino)-1-deoxy-D-ribulose-5-phosphate carboxy-lyase(cyclizing), EC 4.1.1.48
   1-(2-Carboxyphenylamino)-1-deoxy-D-ribulose 5-phosphate <=> H2O + CO2 + Indoleglycerol phosphate  (system)
   Genes: WP_008413445.1
   Note: Included by getKEGGModelFromOrganism (using HMMs)

17. (1S,2R)-1-C-(indol-3-yl)glycerol 3-phosphate D-glyceraldehyde-3-phosphate-lyase, EC 4.1.2.8, 4.2.1.20
   Indoleglycerol phosphate <=> D-Glyceraldehyde 3-phosphate + Indole  (system)
   Genes: WP_003947535.1 or WP_008406335.1 or WP_003947536.1
   Note: Included by getKEGGModelFromOrganism (using HMMs)

18. L-serine hydro-lyase [adding 1-C-(indol-3-yl)glycerol 3-phosphate; L-tryptophan and glyceraldehyde-3-phosphate-forming], EC 4.2.1.20
   L-Serine + Indoleglycerol phosphate <=> H2O + L-Tryptophan + D-Glyceraldehyde 3-phosphate  (system)
   Genes: WP_003947535.1 or WP_008406335.1 or WP_003947536.1
   Note: Included by getKEGGModelFromOrganism (using HMMs)

19. L-serine hydro-lyase (adding indole; L-tryptophan-forming), EC 4.2.1.20, 4.2.1.122
   L-Serine + Indole <=> H2O + L-Tryptophan  (system)
   Genes: WP_003947535.1 or WP_008406335.1 or WP_003947536.1
   Note: Included by getKEGGModelFromOrganism (using HMMs)

Genes: WP_003947535.1, WP_008406335.1, WP_003947536.1, WP_008416682.1, WP_003948665.1, WP_003949442.1, WP_015508032.1, WP_015508069.1, WP_003947541.1, WP_003949344.1, WP_003947644.1, WP_003947039.1, WP_010637173.1, WP_003947325.1, WP_003947038.1, WP_003947037.1, WP_015508167.1, WP_003947471.1, WP_003950754.1, WP_008413445.1

Subsystem: Phenylalanine, tyrosine and tryptophan biosynthesis